SRR9205575.asm1 (Gibbons-Lab/2021_microbiome_course_data): Nicotinate and nicotinamide metabolism
Organism: an organism or community that the file does not name
3 reactions and 2 genes.
The model file names no subsystems; reactions are grouped by the subsystem or pathway that their identifiers have in BiGG, VMH, KEGG or MetaCyc, so a group may be only a fragment of its pathway.

1. L-aspartate oxidase (ASPO2), EC 1.4.1.21
   L-Aspartate + NAD+ -> 2 H+ + Iminoaspartate + NADH  (cytosol)
   Genes: k141_92_156

2. L-aspartate oxidase (ASPO2y), EC 1.4.1.21
   L-Aspartate + NADP+ -> 2 H+ + Iminoaspartate + NADPH  (cytosol)
   Genes: k141_92_156

3. NAPRTase (rev) (NAPRT), EC 2.4.2.11
   H+ + Nicotinate + 5-Phospho-alpha-D-ribose 1-diphosphate <-> Nicotinate D-ribonucleotide + Diphosphate  (cytosol)
   Genes: k141_66_16